# Metabolic pathways - Bos javanicus (banteng) (part 2 of 9)
KEGG pathway bjv01100
Organism: Bos javanicus (banteng) (Eukaryotes > Animals > Mammals > Artiodactyla)
Projected from a reference pathway through KEGG orthologs, so not all of it need apply to this organism.
Only part of this genome's gene assignments is listed here.

[CMP-Neu5Ac/Neu5Gc biosynthesis, animals, UDP-GlcNAc => CMP-Neu5Ac => CMP-Neu5Gc (module M00955, complete in this genome)]
(6) CMP-N-acetylneuraminate <=> CMP-N-glycoloylneuraminate. CMP-N-acetylneuraminate + 2 Ferrocytochrome b5 + Oxygen + 2 H+ <=> CMP-N-glycoloylneuraminate + 2 Ferricytochrome b5 + H2O (R01115, EC 1.14.18.2). Catalysed by CMP-N-acetylneuraminate monooxygenase: 133236957.

[Ubiquinone biosynthesis, eukaryotes, 4-hydroxybenzoate + polyprenyl-PP => ubiquinone (module M00128, complete in this genome)]
(1) 4-Hydroxybenzoate + all-trans-Polyprenyl diphosphate <=> 4-Hydroxy-3-polyprenylbenzoate. all-trans-Polyprenyl diphosphate + 4-Hydroxybenzoate <=> 4-Hydroxy-3-polyprenylbenzoate + Diphosphate (R05000, EC 2.5.1.39). Catalysed by 4-hydroxybenzoate polyprenyltransferase: COQ2 (133249793).
(2) 4-Hydroxy-3-polyprenylbenzoate <=> 3,4-Dihydroxy-5-polyprenylbenzoate. Reaction R08770.
(3) 3,4-Dihydroxy-5-polyprenylbenzoate <=> 3-Methoxy-4-hydroxy-5-polyprenylbenzoate. 3,4-Dihydroxy-5-polyprenylbenzoate + S-Adenosyl-L-methionine <=> 3-Methoxy-4-hydroxy-5-polyprenylbenzoate + S-Adenosyl-L-homocysteine (R08771, EC 2.1.1.114). Catalysed by polyprenyldihydroxybenzoate methyltransferase / 3-demethylubiquinol 3-O-methyltransferase: COQ3 (133253924).
(4) 3-Methoxy-4-hydroxy-5-polyprenylbenzoate <=> 2-Polyprenyl-6-methoxyphenol. 3-Methoxy-4-hydroxy-5-polyprenylbenzoate <=> 2-Polyprenyl-6-methoxyphenol + CO2 (R08772, EC 4.1.1.130). Catalysed by 4-hydroxy-3-methoxy-5-polyprenylbenzoate decarboxylase: COQ4 (133257587).
(5) 2-Polyprenyl-6-methoxyphenol <=> 2-Methoxy-6-all-trans-polyprenyl-1,4-benzoquinol. Reaction R13426.
(6) 2-Methoxy-6-all-trans-polyprenyl-1,4-benzoquinol <=> 5-Methoxy-2-methyl-3-(all-trans-polyprenyl)benzene-1,4-diol. Reaction R09737.
(7) 5-Methoxy-2-methyl-3-(all-trans-polyprenyl)benzene-1,4-diol => 2-Polyprenyl-3-methyl-6-methoxy-1,4-benzoquinone. Reaction R13456.
(8) 2-Polyprenyl-3-methyl-6-methoxy-1,4-benzoquinone <=> 2-Polyprenyl-3-methyl-5-hydroxy-6-methoxy-1,4-benzoquinone. 2-Polyprenyl-3-methyl-6-methoxy-1,4-benzoquinone + NADH + Oxygen <=> 2-Polyprenyl-3-methyl-5-hydroxy-6-methoxy-1,4-benzoquinone + NAD+ + H2O (R13408, EC 1.14.13.253). Catalysed by 3-demethoxyubiquinone 3-hydroxylase (NADH): COQ7 (133238325).
(9) 2-Polyprenyl-3-methyl-5-hydroxy-6-methoxy-1,4-benzoquinone <=> Ubiquinone. 2-Polyprenyl-3-methyl-5-hydroxy-6-methoxy-1,4-benzoquinone + S-Adenosyl-L-methionine <=> Ubiquinone + S-Adenosyl-L-homocysteine (R08781, EC 2.1.1.64). Catalysed by polyprenyldihydroxybenzoate methyltransferase / 3-demethylubiquinol 3-O-methyltransferase: COQ3.

[Pyrimidine ribonucleotide biosynthesis, UMP => UDP/UTP,CDP/CTP (module M00052, complete in this genome)]
(1) UMP <=> UDP. ATP + UMP <=> ADP + UDP (R00158, EC 2.7.4.14). Catalysed by UMP-CMP kinase: CMPK1 (133244631).
(2) UDP <=> UTP. ATP + UDP <=> ADP + UTP (R00156, EC 2.7.4.6). Catalysed by nucleoside-diphosphate kinase: NME7, NME2, NME1, NME6, NME4, NME3.
(3) UTP <=> CTP. ATP + UTP + Ammonia <=> ADP + Orthophosphate + CTP (R00571, EC 6.3.4.2). Catalysed by CTP synthase: CTPS2 (133242079), CTPS1 (133244752). Alternatively: ATP + UTP + L-Glutamine + H2O <=> ADP + Orthophosphate + CTP + L-Glutamate (R00573, EC 6.3.4.2). Catalysed by CTP synthase: CTPS2, CTPS1.
(4) CTP <=> CDP. ATP + CDP <=> ADP + CTP (R00570, EC 2.7.4.6). Catalysed by nucleoside-diphosphate kinase: NME7, NME2, NME1, NME6, NME4, NME3.

[Pentose phosphate pathway, oxidative phase, glucose-6P => ribulose-5P (module M00006, complete in this genome)]
(1) beta-D-Glucose 6-phosphate <=> D-Glucono-1,5-lactone 6-phosphate. beta-D-Glucose 6-phosphate + NADP+ <=> D-Glucono-1,5-lactone 6-phosphate + NADPH + H+ (R02736, EC 1.1.1.363, 1.1.1.49). Catalysed by glucose-6-phosphate 1-dehydrogenase: G6PD (133242829); hexose-6-phosphate dehydrogenase: 133227823. Alternatively: beta-D-Glucose 6-phosphate + NAD+ <=> D-Glucono-1,5-lactone 6-phosphate + NADH + H+ (R10907, EC 1.1.1.363). Catalysed by glucose-6-phosphate 1-dehydrogenase: G6PD.
(2) D-Glucono-1,5-lactone 6-phosphate <=> 6-Phospho-D-gluconate. D-Glucono-1,5-lactone 6-phosphate + H2O <=> 6-Phospho-D-gluconate (R02035, EC 3.1.1.31). Catalysed by 6-phosphogluconolactonase: PGLS (133250419); hexose-6-phosphate dehydrogenase: 133227823.
(3) 6-Phospho-D-gluconate <=> D-Ribulose 5-phosphate. 6-Phospho-D-gluconate + NADP+ <=> D-Ribulose 5-phosphate + CO2 + NADPH + H+ (R01528, EC 1.1.1.44). Catalysed by 6-phosphogluconate dehydrogenase: PGD (133227804). Alternatively: 6-Phospho-D-gluconate + NAD+ <=> D-Ribulose 5-phosphate + CO2 + NADH + H+ (R10221, EC 1.1.1.343). Catalysed by 6-phosphogluconate dehydrogenase: PGD.

[N-glycan precursor trimming (module M00073, complete in this genome)]
(1) (Glc)3 (GlcNAc)2 (Man)9 (Asn)1 <=> (Glc)2 (GlcNAc)2 (Man)9 (Asn)1. H2O + G00009 <=> beta-D-Glucose + G00171 (R05979, EC 3.2.1.106). Catalysed by mannosyl-oligosaccharide glucosidase: MOGS (133256794).
(2) (Glc)2 (GlcNAc)2 (Man)9 (Asn)1 <=> (Glc)1 (GlcNAc)2 (Man)9 (Asn)1. H2O + G00171 <=> D-Glucose + G00010 (R05980, EC 3.2.1.207). Catalysed by mannosyl-oligosaccharide alpha-1,3-glucosidase: GANAB (133241317).
(3) (Glc)1 (GlcNAc)2 (Man)9 (Asn)1 <=> (GlcNAc)2 (Man)9 (Asn)1. H2O + G00010 <=> D-Glucose + G00011 (R05981, EC 3.2.1.207). Catalysed by mannosyl-oligosaccharide alpha-1,3-glucosidase: GANAB.
(4) (GlcNAc)2 (Man)9 (Asn)1 <=> (GlcNAc)2 (Man)8 (Asn)1. H2O + G00011 <=> D-Mannose + G10694 (R06722, EC 3.2.1.209). Catalysed by endoplasmic reticulum Man9GlcNAc2 1,2-alpha-mannosidase: MAN1B1 (133257808).
(5) (GlcNAc)2 (Man)8 (Asn)1 <=> (GlcNAc)2 (Man)5 (Asn)1. G10694 + 3 H2O <=> G00012 + 3 D-Mannose (R12479, EC 3.2.1.113). Catalysed by mannosyl-oligosaccharide alpha-1,2-mannosidase: MAN1C1 (133232994), MAN1A2 (133243180), MAN1A1 (133253779).

[Thyroid hormone biosynthesis, tyrosine => triiodothyronine/thyroxine (module M00043, complete in this genome)]
(1) L-Tyrosine <=> 3-Iodo-L-tyrosine. Hydroiodic acid + 3-Iodo-L-tyrosine <=> Iodine + L-Tyrosine (R03539, EC 1.11.1.8). Catalysed by thyroid peroxidase: TPO (133253265).
(2) 3-Iodo-L-tyrosine <=> 3,5-Diiodo-L-tyrosine. Hydroiodic acid + 3,5-Diiodo-L-tyrosine <=> 3-Iodo-L-tyrosine + Iodine (R03973, EC 1.11.1.8). Catalysed by thyroid peroxidase: TPO.
(3) 3,5-Diiodo-L-tyrosine <=> Triiodothyronine. 3-Iodo-L-tyrosine + 3,5-Diiodo-L-tyrosine + Hydrogen peroxide <=> Triiodothyronine + Dehydroalanine + 2 H2O (R03953, EC 1.11.1.8). Catalysed by thyroid peroxidase: TPO.
(4) From the product of step 2: 3,5-Diiodo-L-tyrosine <=> Thyroxine. 2 3,5-Diiodo-L-tyrosine + Hydrogen peroxide <=> Thyroxine + Dehydroalanine + 2 H2O (R03208, EC 1.11.1.8). Catalysed by thyroid peroxidase: TPO.

[Methionine degradation (module M00035, complete in this genome)]
(1) L-Methionine <=> S-Adenosyl-L-methionine. Orthophosphate + Diphosphate + S-Adenosyl-L-methionine <=> ATP + L-Methionine + H2O (R00177, EC 2.5.1.6). Catalysed by S-adenosylmethionine synthetase: MAT1A (133240520), MAT2B (133251609), MAT2A (133257146).
(2) S-Adenosyl-L-methionine <=> S-Adenosyl-L-homocysteine. S-Adenosyl-L-methionine + DNA cytosine <=> S-Adenosyl-L-homocysteine + 5-Methylcytosine in DNA (R04858, EC 2.1.1.37). Catalysed by DNA (cytosine-5)-methyltransferase 3: DNMT3A (133257340).
(3) S-Adenosyl-L-homocysteine <=> L-Homocysteine. S-Adenosyl-L-homocysteine + H2O <=> Adenosine + L-Homocysteine (R00192, EC 3.13.2.1). Catalysed by adenosylhomocysteinase: AHCYL1 (133244139), AHCYL2 (133246403), AHCY (133259627).
(4) L-Serine + L-Homocysteine <=> L-Cystathionine. L-Serine + L-Homocysteine <=> L-Cystathionine + H2O (R01290, EC 4.2.1.22). Catalysed by cystathionine beta-synthase: CBS (133250844).

[Adenine ribonucleotide biosynthesis, IMP => ADP,ATP (module M00049, complete in this genome)]
(1) IMP <=> N6-(1,2-Dicarboxyethyl)-AMP. GTP + IMP + L-Aspartate <=> GDP + Orthophosphate + N6-(1,2-Dicarboxyethyl)-AMP (R01135, EC 6.3.4.4). Catalysed by adenylosuccinate synthase: ADSS2 (133227683), ADSS1 (133234665).
(2) N6-(1,2-Dicarboxyethyl)-AMP <=> AMP. N6-(1,2-Dicarboxyethyl)-AMP <=> Fumarate + AMP (R01083, EC 4.3.2.2). Catalysed by adenylosuccinate lyase: ADSL.
(3) AMP => ADP. ATP + AMP <=> 2 ADP (R00127, EC 2.7.4.3). Catalysed by adenylate kinase: AK6 (133233497). Alternatively: Nucleoside triphosphate + AMP <=> NDP + ADP (R00333, EC 2.7.4.10). Catalysed by nucleoside-triphosphate--adenylate kinase: AK3 (133252635).
(4) ADP <=> ATP. ATP + NDP <=> ADP + Nucleoside triphosphate (R00331, EC 2.7.4.6). Catalysed by nucleoside-diphosphate kinase: NME7, NME2, NME1, NME6, NME4, NME3.

[Inositol phosphate metabolism, PI=> PIP2 => Ins(1,4,5)P3 => Ins(1,3,4,5)P4 (module M00130, complete in this genome)]
(1) 1-Phosphatidyl-D-myo-inositol <=> 1-Phosphatidyl-1D-myo-inositol 4-phosphate. ATP + 1-Phosphatidyl-D-myo-inositol <=> ADP + 1-Phosphatidyl-1D-myo-inositol 4-phosphate (R03361, EC 2.7.1.67). Catalysed by phosphatidylinositol 4-kinase A: PI4KA (133229187); phosphatidylinositol 4-kinase B: PI4KB (133241433).
(2) 1-Phosphatidyl-1D-myo-inositol 4-phosphate <=> 1-Phosphatidyl-D-myo-inositol 4,5-bisphosphate. ATP + 1-Phosphatidyl-1D-myo-inositol 4-phosphate <=> ADP + 1-Phosphatidyl-D-myo-inositol 4,5-bisphosphate (R03469, EC 2.7.1.68). Catalysed by 1-phosphatidylinositol-4-phosphate 5-kinase: PIP5K1A (133241473), PIP5K1C (133250886), PIP5K1B (133252669).
(3) 1-Phosphatidyl-D-myo-inositol 4,5-bisphosphate <=> D-myo-Inositol 1,4,5-trisphosphate. 1-Phosphatidyl-D-myo-inositol 4,5-bisphosphate + H2O <=> D-myo-Inositol 1,4,5-trisphosphate + 1,2-Diacyl-sn-glycerol (R03435, EC 3.1.4.11). Catalysed by phosphatidylinositol phospholipase C, gamma-1: PLCG1 (133259725); phosphatidylinositol phospholipase C, delta: PLCD4 (133228868), PLCD3 (133232566), PLCD1 (133235056); phosphatidylinositol phospholipase C, beta: PLCB3 (133241372), PLCB2 (133256051), PLCB1 (133258896), PLCB4 (133258898); phosphatidylinositol phospholipase C, gamma-2: PLCG2 (133229919); phosphatidylinositol phospholipase C, eta: PLCH2 (133227915), PLCH1 (133248182).
(4) D-myo-Inositol 1,4,5-trisphosphate <=> 1D-myo-Inositol 1,3,4,5-tetrakisphosphate. ATP + D-myo-Inositol 1,4,5-trisphosphate <=> ADP + 1D-myo-Inositol 1,3,4,5-tetrakisphosphate (R03433, EC 2.7.1.127). Catalysed by 1D-myo-inositol-triphosphate 3-kinase: ITPKB (133227655), ITPKC (133230615), ITPKA (133256089).

[Catecholamine biosynthesis, tyrosine => dopamine => noradrenaline => adrenaline (module M00042, complete in this genome)]
(1) L-Tyrosine <=> 3,4-Dihydroxy-L-phenylalanine. Tetrahydrobiopterin + L-Tyrosine + Oxygen <=> 3,4-Dihydroxy-L-phenylalanine + Dihydrobiopterin + H2O (R01815, EC 1.14.16.2). Catalysed by tyrosine 3-monooxygenase: TH (133241615).
(2) 3,4-Dihydroxy-L-phenylalanine <=> Dopamine. 3,4-Dihydroxy-L-phenylalanine <=> Dopamine + CO2 (R02080, EC 4.1.1.28). Catalysed by aromatic-L-amino-acid/L-tryptophan decarboxylase: DDC (133245784).
(3) Dopamine <=> L-Noradrenaline. Dopamine + 2 Ascorbate + Oxygen <=> L-Noradrenaline + 2 Monodehydroascorbate + H2O (R02535, EC 1.14.17.1). Catalysed by dopamine beta-monooxygenase: DBH (133257757).
(4) L-Noradrenaline <=> L-Adrenaline. S-Adenosyl-L-methionine + L-Noradrenaline <=> S-Adenosyl-L-homocysteine + L-Adrenaline (R02533, EC 2.1.1.28). Catalysed by phenylethanolamine N-methyltransferase: PNMT (133232352).

[Sphingosine biosynthesis (module M00099, complete in this genome)]
(1) Palmitoyl-CoA <=> 3-Dehydrosphinganine. Reaction R01281.
(2) 3-Dehydrosphinganine <=> Sphinganine. Sphinganine + NADP+ <=> 3-Dehydrosphinganine + NADPH + H+ (R02978, EC 1.1.1.102). Catalysed by 3-dehydrosphinganine reductase: KDSR (133237832).
(3) Sphinganine <=> Dihydroceramide. Acyl-CoA + Sphinganine <=> CoA + Dihydroceramide (R06517, EC 2.3.1.297, 2.3.1.298, 2.3.1.299). Catalysed by sphingoid base N-stearoyltransferase: CERS1 (133250358); very-long-chain ceramide synthase / ultra-long-chain ceramide synthase: CERS3 (133234088).
(4) Dihydroceramide <=> N-Acylsphingosine. Dihydroceramide + 2 Ferrocytochrome b5 + Oxygen + 2 H+ <=> N-Acylsphingosine + 2 Ferricytochrome b5 + 2 H2O (R06519, EC 1.14.19.17). Catalysed by sphingolipid 4-desaturase/C4-monooxygenase: DEGS1 (133227623), DEGS2 (133234585).
(5) N-Acylsphingosine <=> Sphingosine. N-Acylsphingosine + H2O <=> Fatty acid + Sphingosine (R01494, EC 3.5.1.23). Catalysed by alkaline ceramidase: ACER1 (133250807), ACER2 (133252555); acid ceramidase: ASAH1 (133239906); neutral ceramidase: 133239117.

[Fatty acid biosynthesis, initiation (module M00082, complete in this genome)]
(1) Acetyl-CoA <=> Malonyl-CoA. ATP + Acetyl-CoA + HCO3- <=> ADP + Orthophosphate + Malonyl-CoA (R00742, EC 6.4.1.2). Catalysed by acetyl-CoA carboxylase / biotin carboxylase 2: ACACB (133228979); acetyl-CoA carboxylase / biotin carboxylase 1: ACACA (133231754).
(2) Malonyl-CoA <=> Malonyl-[acyl-carrier protein]. Malonyl-CoA + Acyl-carrier protein <=> CoA + Malonyl-[acyl-carrier protein] (R01626, EC 2.3.1.85). Catalysed by fatty acid synthase, animal type: FASN.
(3) From the substrate of step 1: Acetyl-CoA <=> Acetyl-[acyl-carrier protein]. Acetyl-CoA + Acyl-carrier protein <=> CoA + Acetyl-[acyl-carrier protein] (R01624, EC 2.3.1.85). Catalysed by fatty acid synthase, animal type: FASN.
(4) Acetyl-[acyl-carrier protein] + Malonyl-[acyl-carrier protein] <=> Acetoacetyl-[acp]. Reaction R04355 (FASN, OXSM), as in step 1 of module M00083.

[Triacylglycerol biosynthesis (module M00089, complete in this genome)]
(1) sn-Glycerol 3-phosphate <=> 1-Acyl-sn-glycerol 3-phosphate. sn-Glycerol 3-phosphate + Acyl-CoA <=> 1-Acyl-sn-glycerol 3-phosphate + CoA (R00851, EC 2.3.1.15). Catalysed by glycerol-3-phosphate O-acyltransferase 1/2: GPAM (133239411), GPAT2 (133256672).
(2) 1-Acyl-sn-glycerol 3-phosphate <=> Phosphatidate. Phosphatidate + CoA <=> 1-Acyl-sn-glycerol 3-phosphate + Acyl-CoA (R02241, EC 2.3.1.51). Catalysed by lysocardiolipin and lysophospholipid acyltransferase: LCLAT1 (133257272); lysophosphatidic acid acyltransferase / lysophosphatidylinositol acyltransferase: AGPAT3 (133251003), AGPAT4 (133254266); lysophosphatidiate acyltransferase: AGPAT5 (133239793).
(3) Phosphatidate <=> 1,2-Diacyl-sn-glycerol. Phosphatidate + H2O <=> 1,2-Diacyl-sn-glycerol + Orthophosphate (R02239, EC 3.1.3.4). Catalysed by phospholipid phosphatase: PLPP1 (133233576), PLPP3 (133244529), PLPP2 (133251154); phosphatidate phosphatase LPIN: LPIN2 (133237613), LPIN1 (133257429), LPIN3 (133259727).
(4) 1,2-Diacyl-sn-glycerol <=> Triacylglycerol. Triacylglycerol + CoA <=> 1,2-Diacyl-sn-glycerol + Acyl-CoA (R02251, EC 2.3.1.20). Catalysed by diacylglycerol O-acyltransferase 1: DGAT1 (133260111); diacylglycerol O-acyltransferase 2: DGAT2 (133226871); 2-acylglycerol O-acyltransferase 3: 133238297.

[beta-Oxidation, peroxisome, tri/dihydroxycholestanoyl-CoA => choloyl/chenodeoxycholoyl-CoA (module M00862, complete in this genome)]
(1) (25S)-3alpha,7alpha,12alpha-Trihydroxy-5beta-cholestan-26-oyl-CoA <=> (24E)-3alpha,7alpha,12alpha-Trihydroxy-5beta-cholest-24-enoyl-CoA. (25S)-3alpha,7alpha,12alpha-Trihydroxy-5beta-cholestan-26-oyl-CoA + Acceptor <=> (24E)-3alpha,7alpha,12alpha-Trihydroxy-5beta-cholest-24-enoyl-CoA + Reduced acceptor (R08735, EC 1.17.99.3). Catalysed by 3alpha,7alpha,12alpha-trihydroxy-5beta-cholestanoyl-CoA 24-hydroxylase: ACOX2 (133235679).
(2) (24E)-3alpha,7alpha,12alpha-Trihydroxy-5beta-cholest-24-enoyl-CoA <=> (24R,25R)-3alpha,7alpha,12alpha,24-Tetrahydroxy-5beta-cholestanoyl-CoA. Reaction R04813.
(3) (24R,25R)-3alpha,7alpha,12alpha,24-Tetrahydroxy-5beta-cholestanoyl-CoA <=> 3alpha,7alpha,12alpha-Trihydroxy-5beta-24-oxocholestanoyl-CoA. Reaction R04812.
(4) 3alpha,7alpha,12alpha-Trihydroxy-5beta-24-oxocholestanoyl-CoA <=> Choloyl-CoA. Propanoyl-CoA + Choloyl-CoA <=> CoA + 3alpha,7alpha,12alpha-Trihydroxy-5beta-24-oxocholestanoyl-CoA (R03719, EC 2.3.1.176). Catalysed by sterol carrier protein 2: 133244577.
(5) New starting compound: (25S)-3alpha,7alpha-Dihydroxy-5beta-cholestanoyl-CoA <=> (24E)-3alpha,7alpha-Dihydroxy-5beta-cholest-24-enoyl-CoA. (25S)-3alpha,7alpha-Dihydroxy-5beta-cholestanoyl-CoA + Acceptor <=> (24E)-3alpha,7alpha-Dihydroxy-5beta-cholest-24-enoyl-CoA + Reduced acceptor (R08740, EC 1.17.99.3). Catalysed by 3alpha,7alpha,12alpha-trihydroxy-5beta-cholestanoyl-CoA 24-hydroxylase: ACOX2.
(6) (24E)-3alpha,7alpha-Dihydroxy-5beta-cholest-24-enoyl-CoA <=> (24R,25R)-3alpha,7alpha,24-Trihydroxy-5beta-cholestanoyl-CoA. Reaction R04809.
(7) (24R,25R)-3alpha,7alpha,24-Trihydroxy-5beta-cholestanoyl-CoA <=> 3alpha,7alpha-Dihydroxy-5beta-24-oxocholestanoyl-CoA. Reaction R04810.
(8) 3alpha,7alpha-Dihydroxy-5beta-24-oxocholestanoyl-CoA <=> Chenodeoxycholoyl-CoA. Propanoyl-CoA + Chenodeoxycholoyl-CoA <=> CoA + 3alpha,7alpha-Dihydroxy-5beta-24-oxocholestanoyl-CoA (R04811, EC 2.3.1.176). Catalysed by sterol carrier protein 2: 133244577.

[GPI-anchor remodeling (module M00983, complete in this genome)]
(1) C22970 <=> C22971. C22970 + H2O <=> C22971 + Hexadecanoic acid (R13398, EC 3.-.-.-). Catalysed by GPI inositol-deacylase: PGAP1 (133261978).
(2) C22971 <=> C22963. C22971 + H2O <=> C22963 + Ethanolamine phosphate (R13399, EC 3.1.-.-). Catalysed by ethanolamine phosphate phosphodiesterase: MPPE1 (133237659).
(3) C22963 <=> C22964. C22963 + H2O <=> C22964 + Unsaturated fatty acid (R13394, EC 3.1.1.-). Catalysed by post-GPI attachment to proteins factor 3: PGAP3 (133232355).
(4) C22964 <=> C22965. C22964 + Stearoyl-CoA <=> C22965 + CoA (R13396, EC 2.3.1.-). Catalysed by post-GPI attachment to proteins factor 2: PGAP2 (133226787).

[Serine biosynthesis, glycerate-3P => serine (module M00020, complete in this genome)]
(1) 3-Phospho-D-glycerate <=> 3-Phosphonooxypyruvate. 3-Phospho-D-glycerate + NAD+ <=> 3-Phosphonooxypyruvate + NADH + H+ (R01513, EC 1.1.1.95). Catalysed by D-3-phosphoglycerate dehydrogenase / 2-oxoglutarate reductase: PHGDH (133242871).
(2) 3-Phosphonooxypyruvate <=> O-Phospho-L-serine. O-Phospho-L-serine + 2-Oxoglutarate <=> 3-Phosphonooxypyruvate + L-Glutamate (R04173, EC 2.6.1.52). Catalysed by phosphoserine aminotransferase: PSAT1 (133252730).
(3) O-Phospho-L-serine <=> L-Serine. O-Phospho-L-serine + H2O <=> L-Serine + Orthophosphate (R00582, EC 3.1.3.3). Catalysed by phosphoserine phosphatase: PSPH (133238552).

[C10-C20 isoprenoid biosynthesis, non-plant eukaryotes (module M00367, complete in this genome)]
(1) Dimethylallyl diphosphate + Isopentenyl diphosphate <=> Geranyl diphosphate. Dimethylallyl diphosphate + Isopentenyl diphosphate <=> Diphosphate + Geranyl diphosphate (R01658, EC 2.5.1.1). Catalysed by farnesyl diphosphate synthase: FDPS (133245106); geranylgeranyl diphosphate synthase, type III: GGPS1 (133240328).
(2) Geranyl diphosphate + Isopentenyl diphosphate <=> trans,trans-Farnesyl diphosphate. Geranyl diphosphate + Isopentenyl diphosphate <=> Diphosphate + trans,trans-Farnesyl diphosphate (R02003, EC 2.5.1.10). Catalysed by farnesyl diphosphate synthase: FDPS; geranylgeranyl diphosphate synthase, type III: GGPS1.
(3) trans,trans-Farnesyl diphosphate + Isopentenyl diphosphate <=> Geranylgeranyl diphosphate. trans,trans-Farnesyl diphosphate + Isopentenyl diphosphate <=> Diphosphate + Geranylgeranyl diphosphate (R02061, EC 2.5.1.29). Catalysed by geranylgeranyl diphosphate synthase, type III: GGPS1.

[Inositol phosphate metabolism, Ins(1,3,4)P3 => phytate (module M00132, complete in this genome)]
(1) 1D-myo-Inositol 1,3,4-trisphosphate <=> 1D-myo-Inositol 1,3,4,6-tetrakisphosphate. ATP + 1D-myo-Inositol 1,3,4-trisphosphate <=> ADP + 1D-myo-Inositol 1,3,4,6-tetrakisphosphate (R03429, EC 2.7.1.159). Catalysed by inositol-1,3,4-trisphosphate 5/6-kinase / inositol-tetrakisphosphate 1-kinase: ITPK1 (133234510).
(2) 1D-myo-Inositol 1,3,4,6-tetrakisphosphate <=> 1D-myo-Inositol 1,3,4,5,6-pentakisphosphate. ATP + 1D-myo-Inositol 1,3,4,6-tetrakisphosphate <=> ADP + 1D-myo-Inositol 1,3,4,5,6-pentakisphosphate (R03478, EC 2.7.1.140). Catalysed by inositol-polyphosphate multikinase: IPMK (133239102).
(3) 1D-myo-Inositol 1,3,4,5,6-pentakisphosphate <=> Phytic acid. Phytic acid + ADP <=> 1D-myo-Inositol 1,3,4,5,6-pentakisphosphate + ATP (R05202, EC 2.7.1.158). Catalysed by inositol-pentakisphosphate 2-kinase: IPPK (133253036).

[Glycosaminoglycan biosynthesis, chondroitin sulfate backbone (module M00058, complete in this genome)]
(1) (Gal)2 (GlcA)1 (Xyl)1 (Ser)1 <=> (Gal)2 (GalNAc)1 (GlcA)1 (Xyl)1 (Ser)1. UDP-N-acetyl-D-galactosamine + G00157 <=> UDP + G00158 (R05929, EC 2.4.1.174). Catalysed by chondroitin sulfate N-acetylgalactosaminyltransferase 1/2: CSGALNACT1 (133240070), CSGALNACT2 (133240355).
(2) (Gal)2 (GalNAc)1 (GlcA)1 (Xyl)1 (Ser)1 <=> (Gal)2 (GalNAc)1 (GlcA)2 (Xyl)1 (Ser)1. UDP-D-glucuronate + G00158 <=> UDP + G00159 (R05931, EC 2.4.1.226). Catalysed by chondroitin polymerizing factor: CHPF (133229566).
(3) (Gal)2 (GalNAc)1 (GlcA)2 (Xyl)1 (Ser)1 <=> (Gal)2 (GalNAc)2 (GlcA)2 (Xyl)1 (Ser)1. UDP-N-acetyl-D-galactosamine + G00159 <=> UDP + G00160 (R05932, EC 2.4.1.175). Catalysed by chondroitin polymerizing factor: CHPF.

[Melatonin biosynthesis, animals, tryptophan => serotonin => melatonin (module M00037, complete in this genome)]
(1) L-Tryptophan <=> 5-Hydroxy-L-tryptophan. Tetrahydrobiopterin + L-Tryptophan + Oxygen <=> 5-Hydroxy-L-tryptophan + Dihydrobiopterin + H2O (R01814, EC 1.14.16.4). Catalysed by tryptophan 5-monooxygenase: TPH2 (133247124), TPH1 (133261888).
(2) 5-Hydroxy-L-tryptophan <=> Serotonin. 5-Hydroxy-L-tryptophan <=> Serotonin + CO2 (R02701, EC 4.1.1.28). Catalysed by aromatic-L-amino-acid/L-tryptophan decarboxylase: DDC.
(3) Serotonin <=> N-Acetylserotonin. Acetyl-CoA + Serotonin <=> CoA + N-Acetylserotonin (R02911, EC 2.3.1.87). Catalysed by arylalkylamine N-acetyltransferase: AANAT (133232840).
(4) N-Acetylserotonin <=> Melatonin. Reaction R03130.

[Creatine pathway (module M00047, complete in this genome)]
(1) L-Arginine <=> Guanidinoacetate. L-Arginine + Glycine <=> L-Ornithine + Guanidinoacetate (R00565, EC 2.1.4.1). Catalysed by glycine amidinotransferase: GATM (133254708).
(2) Guanidinoacetate <=> Creatine. S-Adenosyl-L-methionine + Guanidinoacetate <=> S-Adenosyl-L-homocysteine + Creatine (R01883, EC 2.1.1.2). Catalysed by guanidinoacetate N-methyltransferase: GAMT (133251200).
(3) Creatine <=> Phosphocreatine. ATP + Creatine <=> ADP + Phosphocreatine (R01881, EC 2.7.3.2). Catalysed by creatine kinase: 133234485, CKB (133234642), CKMT2 (133251626).
(4) Phosphocreatine <=> Creatinine. Phosphocreatine <=> Creatinine + Orthophosphate (R07420). Non-enzymatic.

[Acylglycerol degradation (module M00098, complete in this genome)]
(1) Triacylglycerol <=> 1,2-Diacyl-sn-glycerol. Triacylglycerol + H2O <=> 1,2-Diacyl-sn-glycerol + Fatty acid (R02250, EC 3.1.1.3). Catalysed by bile salt-stimulated lipase: CEL (133257692); pancreatic triacylglycerol lipase: PNLIP (133239446); pancreatic lipase-related protein 1: 133239447; pancreatic lipase-related protein 2: 133239448; patatin-like phospholipase domain-containing protein 2: PNPLA2 (133241645); endothelial lipase: LIPG (133237733).
(2) 1,2-Diacyl-sn-glycerol <=> 1-Acylglycerol. 1,2-Diacyl-sn-glycerol + H2O <=> 1-Acylglycerol + Fatty acid (R02687, EC 3.1.1.3). Catalysed by bile salt-stimulated lipase: CEL; pancreatic triacylglycerol lipase: PNLIP; pancreatic lipase-related protein 1: 133239447; pancreatic lipase-related protein 2: 133239448; patatin-like phospholipase domain-containing protein 2: PNPLA2; endothelial lipase: LIPG.
(3) 1-Acylglycerol <=> Glycerol. 1-Acylglycerol + H2O <=> Glycerol + Fatty acid (R01351, EC 3.1.1.23). Catalysed by acylglycerol lipase: MGLL (133235606); abhydrolase domain-containing protein 16A: ABHD16A (133236878).

[Glycosphingolipid biosynthesis, ganglio series, LacCer => GT3 (module M00069, complete in this genome)]
(1) Lactosylceramide <=> GM3. CMP-N-acetylneuraminate + Lactosylceramide <=> CMP + GM3 (R05937, EC 2.4.3.9). Catalysed by lactosylceramide alpha-2,3-sialyltransferase (sialyltransferase 9): ST3GAL5 (133257134).
(2) GM3 <=> GD3. CMP-N-acetylneuraminate + GM3 <=> CMP + GD3 (R05940, EC 2.4.3.8). Catalysed by alpha-N-acetylneuraminate alpha-2,8-sialyltransferase (sialyltransferase 8A): ST8SIA1 (133248016).
(3) GD3 <=> GT3. CMP-N-acetylneuraminate + GD3 <=> CMP + GT3 (R05947, EC 2.4.3.8). Catalysed by alpha-N-acetyl-neuraminate alpha-2,8-sialyltransferase (sialyltransferase 8E): ST8SIA5 (133237709); alpha-N-acetylneuraminate alpha-2,8-sialyltransferase (sialyltransferase 8A): ST8SIA1.

[Phosphatidylcholine (PC) biosynthesis, choline => PC (module M00090, complete in this genome)]
(1) Choline <=> Choline phosphate. ATP + Choline <=> ADP + Choline phosphate (R01021, EC 2.7.1.32). Catalysed by choline/ethanolamine kinase: CHKA (133241554), CHKB (133248598).
(2) Choline phosphate <=> CDP-choline. CTP + Choline phosphate <=> Diphosphate + CDP-choline (R01890, EC 2.7.7.15). Catalysed by choline-phosphate cytidylyltransferase: PCYT1B (133241981), PCYT1A (133244429).
(3) CDP-choline <=> Phosphatidylcholine. CDP-choline + 1,2-Diacyl-sn-glycerol <=> CMP + Phosphatidylcholine (R01321, EC 2.7.8.2). Catalysed by choline/ethanolamine phosphotransferase: CEPT1 (133244124).

[Phosphatidylethanolamine (PE) biosynthesis, ethanolamine => PE (module M00092, complete in this genome)]
(1) Ethanolamine <=> Ethanolamine phosphate. ATP + Ethanolamine <=> ADP + Ethanolamine phosphate (R01468, EC 2.7.1.82). Catalysed by ethanolamine kinase: ETNK2 (133227460), ETNK1 (133248013); choline/ethanolamine kinase: CHKA, CHKB.
(2) Ethanolamine phosphate <=> CDP-ethanolamine. CTP + Ethanolamine phosphate <=> Diphosphate + CDP-ethanolamine (R02038, EC 2.7.7.14). Catalysed by ethanolamine-phosphate cytidylyltransferase: PCYT2 (133232737).
(3) CDP-ethanolamine <=> Phosphatidylethanolamine. CDP-ethanolamine + 1,2-Diacyl-sn-glycerol <=> CMP + Phosphatidylethanolamine (R02057, EC 2.7.8.1). Catalysed by choline/ethanolamine phosphotransferase: CEPT1.

[Arginine biosynthesis, ornithine => arginine (module M00844, complete in this genome)]
(1) Carbamoyl phosphate + L-Ornithine <=> L-Citrulline. Carbamoyl phosphate + L-Ornithine <=> Orthophosphate + L-Citrulline (R01398, EC 2.1.3.3). Catalysed by ornithine carbamoyltransferase: OTC (133243483).
(2) L-Citrulline + L-Aspartate <=> N-(L-Arginino)succinate. ATP + L-Citrulline + L-Aspartate <=> AMP + Diphosphate + N-(L-Arginino)succinate (R01954, EC 6.3.4.5). Catalysed by argininosuccinate synthase: ASS1 (133257646).
(3) N-(L-Arginino)succinate <=> L-Arginine + Fumarate. N-(L-Arginino)succinate <=> Fumarate + L-Arginine (R01086, EC 4.3.2.1). Catalysed by argininosuccinate lyase: ASL (133238562).

[Betaine metabolism, animals, betaine => glycine (module M00974, complete in this genome)]
(1) Betaine <=> N,N-Dimethylglycine. Betaine + L-Homocysteine <=> N,N-Dimethylglycine + L-Methionine (R02821, EC 2.1.1.5). Catalysed by betaine-homocysteine S-methyltransferase: BHMT (133255601).
(2) N,N-Dimethylglycine <=> Sarcosine. N,N-Dimethylglycine + Tetrahydrofolate + Electron-transferring flavoprotein <=> Sarcosine + 5,10-Methylenetetrahydrofolate + Reduced electron-transferring flavoprotein (R01565, EC 1.5.8.4). Catalysed by dimethylglycine dehydrogenase: DMGDH (133255598).
(3) Sarcosine <=> Glycine. Sarcosine + Tetrahydrofolate + Electron-transferring flavoprotein <=> Glycine + 5,10-Methylenetetrahydrofolate + Reduced electron-transferring flavoprotein (R00611, EC 1.5.8.3). Catalysed by sarcosine dehydrogenase: SARDH (133257758).

[Polyamine biosynthesis, arginine => ornithine => putrescine (module M00134, complete in this genome)]
(1) L-Arginine <=> L-Ornithine. L-Arginine + H2O <=> L-Ornithine + Urea (R00551, EC 3.5.3.1). Catalysed by arginase: ARG1 (133254023), ARG2 (133254864).
(2) L-Ornithine <=> Putrescine. L-Ornithine <=> Putrescine + CO2 (R00670, EC 4.1.1.17). Catalysed by ornithine decarboxylase: 133230417, 133260739.

[Glutathione biosynthesis, glutamate => glutathione (module M00118, complete in this genome)]
(1) L-Glutamate <=> gamma-L-Glutamyl-L-cysteine. ATP + L-Glutamate + L-Cysteine <=> ADP + Orthophosphate + gamma-L-Glutamyl-L-cysteine (R00894, EC 6.3.2.2). Catalysed by glutamate---cysteine ligase catalytic subunit: GCLC (133236059); glutamate---cysteine ligase regulatory subunit: GCLM (133244264).
(2) gamma-L-Glutamyl-L-cysteine <=> Glutathione. ATP + gamma-L-Glutamyl-L-cysteine + Glycine <=> ADP + Orthophosphate + Glutathione (R00497, EC 6.3.2.3). Catalysed by glutathione synthase: GSS (133259638).

[Sphingosine degradation (module M00100, complete in this genome)]
(1) Sphingosine <=> Sphingosine 1-phosphate. Sphingosine + ATP <=> Sphingosine 1-phosphate + ADP (R01926, EC 2.7.1.91). Catalysed by sphingosine kinase: SPHK2 (133230874), SPHK1 (133232842).
(2) Sphingosine 1-phosphate <=> Ethanolamine phosphate. Sphingosine 1-phosphate <=> Ethanolamine phosphate + Hexadecenal (R06516, EC 4.1.2.27). Catalysed by sphinganine-1-phosphate aldolase: SGPL1 (133240446).

[UDP-Glc biosynthesis, Glc => UDP-Glc (module M00549, complete in this genome)]
(1) alpha-D-Glucose <=> alpha-D-Glucose 6-phosphate. ATP + alpha-D-Glucose <=> ADP + alpha-D-Glucose 6-phosphate (R01786, EC 2.7.1.1, 2.7.1.2). Catalysed by hexokinase: HK1 (133240422), HKDC1 (133240423), HK3 (133251060), HK2 (133256780); glucokinase: GCK (133246300).
(2) alpha-D-Glucose 6-phosphate <=> D-Glucose 1-phosphate. D-Glucose 1-phosphate <=> alpha-D-Glucose 6-phosphate (R00959, EC 5.4.2.2). Catalysed by phosphoglucomutase: PGM1 (133244478).
(3) D-Glucose 1-phosphate <=> UDP-glucose. Reaction R00289.

[Glycosphingolipid biosynthesis, lacto-series, LacCer => Lc4Cer (module M00070, complete in this genome)]
(1) Lactosylceramide <=> Lc3Cer. UDP-N-acetyl-D-glucosamine + Lactosylceramide <=> UDP + Lc3Cer (R05971, EC 2.4.1.206). Catalysed by beta-1,3-N-acetylglucosaminyltransferase 5: B3GNT5 (133246393).
(2) Lc3Cer <=> Lc4Cer. UDP-D-galactose + Lc3Cer <=> UDP + Lc4Cer (R06006, EC 2.4.1.86). Catalysed by beta-1,3-galactosyltransferase 1: B3GALT1 (133259116); beta-1,3-galactosyltransferase 2: B3GALT2 (133227560).

[GDP-L-Fuc biosynthesis, GDP-Man => GDP-L-Fuc (module M01016, complete in this genome)]
(1) GDP-mannose <=> GDP-4-dehydro-6-deoxy-D-mannose. GDP-mannose <=> GDP-4-dehydro-6-deoxy-D-mannose + H2O (R00888, EC 4.2.1.47). Catalysed by GDPmannose 4,6-dehydratase: GMDS (133236805).
(2) GDP-4-dehydro-6-deoxy-D-mannose <=> GDP-L-fucose. GDP-L-fucose + NADP+ <=> GDP-4-dehydro-6-deoxy-D-mannose + NADPH + H+ (R05692, EC 1.1.1.271). Catalysed by GDP-L-fucose synthase: GFUS (133260116).

[GDP-Man biosynthesis, Man => GDP-Man (module M01015, complete in this genome)]
(1) D-Mannose <=> D-Mannose 6-phosphate. ATP + D-Mannose <=> ADP + D-Mannose 6-phosphate (R01326, EC 2.7.1.1). Catalysed by hexokinase: HK1, HKDC1, HK3, HK2.
(2) D-Mannose 6-phosphate <=> D-Mannose 1-phosphate (R01818, EC 5.4.2.8). Catalysed by phosphomannomutase: PMM2 (133238219), 133241749, PMM1 (133248450).
(3) D-Mannose 1-phosphate <=> GDP-mannose. Reaction R00885.

[Fatty acid elongation in mitochondria (module M00085, partly present)]
(1) Acyl-CoA + Acetyl-CoA => 3-Oxoacyl-CoA. Reaction R00391.
(2) 3-Oxoacyl-CoA => (3S)-3-Hydroxyacyl-CoA. (3S)-3-Hydroxyacyl-CoA + NAD+ <=> 3-Oxoacyl-CoA + NADH + H+ (R01778, EC 1.1.1.211, 1.1.1.35). Catalysed by 3-hydroxyacyl-CoA dehydrogenase: HADH; enoyl-CoA hydratase / long-chain 3-hydroxyacyl-CoA dehydrogenase: HADHA.
(3) (3S)-3-Hydroxyacyl-CoA => trans-2,3-Dehydroacyl-CoA. (3S)-3-Hydroxyacyl-CoA <=> trans-2,3-Dehydroacyl-CoA + H2O (R02685, EC 4.2.1.17). Catalysed by enoyl-CoA hydratase / long-chain 3-hydroxyacyl-CoA dehydrogenase: HADHA.
(4) trans-2,3-Dehydroacyl-CoA => Acyl-CoA. Acyl-CoA + NADP+ <=> trans-2,3-Dehydroacyl-CoA + NADPH + H+ (R07162, EC 1.3.1.38). Catalysed by mitochondrial enoyl-[acyl-carrier protein] reductase / trans-2-enoyl-CoA reductase: MECR.
(5) From the substrate of step 1: Butanoyl-CoA + Acetyl-CoA <=> 3-Oxohexanoyl-CoA. Reaction R01177 (ACAA1), as in step 24 of module M00087.
(6) 3-Oxohexanoyl-CoA <=> (S)-Hydroxyhexanoyl-CoA. Reaction R04748 (HADH, EHHADH, HADHA), as in step 23 of module M00087.
(7) (S)-Hydroxyhexanoyl-CoA <=> trans-Hex-2-enoyl-CoA. Reaction R04749 (EHHADH, HADHA), as in step 22 of module M00087.
(8) trans-Hex-2-enoyl-CoA <=> Hexanoyl-CoA. trans-Hex-2-enoyl-CoA + NADPH + H+ <=> Hexanoyl-CoA + NADP+ (R06985, EC 1.3.1.38). Catalysed by mitochondrial enoyl-[acyl-carrier protein] reductase / trans-2-enoyl-CoA reductase: MECR.
(9) Hexanoyl-CoA + Acetyl-CoA <=> 3-Oxooctanoyl-CoA. Reaction R04747 (ACAA1), as in step 20 of module M00087.
(10) 3-Oxooctanoyl-CoA <=> (S)-3-Hydroxyoctanoyl-CoA. Reaction R04745 (HADH, EHHADH, HADHA), as in step 19 of module M00087.
(11) (S)-3-Hydroxyoctanoyl-CoA <=> trans-Oct-2-enoyl-CoA. Reaction R04746 (EHHADH, HADHA), as in step 18 of module M00087.
(12) trans-Oct-2-enoyl-CoA <=> Octanoyl-CoA. Octanoyl-CoA + NADP+ <=> trans-Oct-2-enoyl-CoA + NADPH + H+ (R03776, EC 1.3.1.38). Catalysed by mitochondrial enoyl-[acyl-carrier protein] reductase / trans-2-enoyl-CoA reductase: MECR.
(13) Octanoyl-CoA + Acetyl-CoA <=> 3-Oxodecanoyl-CoA. Reaction R03778 (ACAA1), as in step 16 of module M00087.
(14) 3-Oxodecanoyl-CoA <=> (S)-Hydroxydecanoyl-CoA. Reaction R04743 (HADH, EHHADH, HADHA), as in step 15 of module M00087.
(15) (S)-Hydroxydecanoyl-CoA <=> trans-Dec-2-enoyl-CoA. Reaction R04744 (EHHADH, HADHA), as in step 14 of module M00087.
(16) trans-Dec-2-enoyl-CoA <=> Decanoyl-CoA. Decanoyl-CoA + NADP+ <=> trans-Dec-2-enoyl-CoA + NADPH + H+ (R04753, EC 1.3.1.38). Catalysed by mitochondrial enoyl-[acyl-carrier protein] reductase / trans-2-enoyl-CoA reductase: MECR.
(17) Decanoyl-CoA + Acetyl-CoA <=> 3-Oxododecanoyl-CoA. Reaction R04742 (ACAA1), as in step 12 of module M00087.
(18) 3-Oxododecanoyl-CoA <=> (S)-3-Hydroxydodecanoyl-CoA. Reaction R04741 (HADH, EHHADH, HADHA), as in step 11 of module M00087.
(19) (S)-3-Hydroxydodecanoyl-CoA <=> 2-trans-Dodecenoyl-CoA. Reaction R04170 (EHHADH, HADHA), as in step 10 of module M00087.
(20) 2-trans-Dodecenoyl-CoA <=> Lauroyl-CoA. Lauroyl-CoA + NADP+ <=> 2-trans-Dodecenoyl-CoA + NADPH + H+ (R03856, EC 1.3.1.38). Catalysed by mitochondrial enoyl-[acyl-carrier protein] reductase / trans-2-enoyl-CoA reductase: MECR.
(21) Lauroyl-CoA + Acetyl-CoA <=> 3-Oxotetradecanoyl-CoA. Reaction R03858 (ACAA1), as in step 8 of module M00087.
